A KEGG organism pathway
Organism: Bacillus sp. 275 (Prokaryotes > Bacteria > Bacilli > Bacillus)
Derived from the reference map by orthology, which does not show that the pathway is active here.

Reaction sequence 1:
1. Nitrate => Nitrite. Nitrite + Acceptor + H2O <=> Nitrate + Reduced acceptor (R00798, EC 1.7.99.-). Catalysed by nitrate reductase / nitrite oxidoreductase, alpha subunit: BZ167_11610; nitrate reductase / nitrite oxidoreductase, beta subunit: BZ167_11615; assimilatory nitrate reductase catalytic subunit: BZ167_07965; nitrate reductase gamma subunit: BZ167_11625.
2. Nitrite => Ammonia. Ammonia + 3 NAD+ + 2 H2O <=> Nitrite + 3 NADH + 3 H+ (R00787, EC 1.7.1.4). Catalysed by nitrite reductase [NAD(P)H] small subunit: BZ167_07975; nitrite reductase [NAD(P)H] large subunit: BZ167_07960, BZ167_07970. Alternatively: Ammonia + 3 NADP+ + 2 H2O <=> Nitrite + 3 NADPH + 3 H+ (R00789, EC 1.7.1.4). Catalysed by nitrite reductase [NAD(P)H] small subunit: BZ167_07975; nitrite reductase [NAD(P)H] large subunit: BZ167_07960, BZ167_07970.

Further reactions:
Nitrate => Nitrite. Nitrate + Hydroquinone <=> Nitrite + Quinone + H2O (R09497, EC 1.7.5.1). Catalysed by nitrate reductase / nitrite oxidoreductase, alpha subunit: BZ167_11610; nitrate reductase / nitrite oxidoreductase, beta subunit: BZ167_11615; nitrate reductase gamma subunit: BZ167_11625.

The pathway described above: Nitrogen cycle - Bacillus sp. 275
KEGG pathway bazs01310
Class: Pathway map

Modules complete in this genome:
Assimilatory nitrate reduction, nitrate => ammonia (M00531)
